Pathway: Vitamin B6 metabolism - Enterococcus faecium T110
KEGG pathway eft00750
Organism: Enterococcus faecium T110 (Prokaryotes > Bacteria > Bacilli > Enterococcus)
Genes are placed on KEGG's reference pathway by orthology. The organism may not use every step.
Class: Metabolism > Metabolism of cofactors and vitamins

[Reactions]
Pyridoxal => Pyridoxal phosphate. ATP + Pyridoxal <=> ADP + Pyridoxal phosphate (R00174, EC 2.7.1.35). Catalysed by pyridoxine kinase: M395_08475.
Pyridoxine => Pyridoxine phosphate. ATP + Pyridoxine <=> ADP + Pyridoxine phosphate (R01909, EC 2.7.1.35). Catalysed by pyridoxine kinase: M395_08475.
Pyridoxamine => Pyridoxamine phosphate. ATP + Pyridoxamine <=> ADP + Pyridoxamine phosphate (R02493, EC 2.7.1.35). Catalysed by pyridoxine kinase: M395_08475.
